Amino Acid Metabolism in an organism or community that the file does not name
Subsystem of lane122s000527_megahit (franciscozorrilla/soil_auxo), a genome-scale metabolic model of an organism or community that the file does not name. It holds 6 reactions and 1 gene.
The model file names no subsystems; reactions are grouped by the subsystem or pathway that their identifiers have in BiGG, VMH, KEGG or MetaCyc, so a group may be only a fragment of its pathway.

- (S)-2-Acetolactate + Thiamine diphosphate ⇌ Hydroxy ethyl Thiamin diphosphate + Pyruvate in the cytosol. Acetolactate synthase (EC 2.2.1.6), no gene assigned.
- L-Alanine + H2O + Nicotinamide adenine dinucleotide → H+ + Nicotinamide adenine dinucleotide - reduced + Ammonium + Pyruvate in the cytosol. L-alanine dehydrogenase (EC 1.4.1.1), encoded by k141_58_flag_1_multi_157_0000_len_462605_382.
- S-Adenosyl-L-homocysteine + H+ + 5 Methyltetrahydropteroyltri L glutamate C25H36N8O12 ⇌ S-Adenosyl-L-methionine + Tetrahydropteroyltri L glutamate C24H34N8O12 in the cytosol. 5-methyltetrahydropteroyltriglutamate methyltransferase, no gene assigned.
- Phosphoenolpyruvate + Shikimate 5-phosphate ⇌ 5-O-(1-Carboxyvinyl)-3-phosphoshikimate + Phosphate in the cytosol. 3-phosphoshikimate 1-carboxyvinyltransferase, no gene assigned.
- L-Homoserine + O-Phospho-L-serine → O-Phospho-L-homoserine + L-Serine in the cytosol. Phosphoserine:homoserine phosphotransferase, no gene assigned.
- 1-Pyrroline-5-carboxylate + 2 H+ + Nicotinamide adenine dinucleotide phosphate - reduced → Nicotinamide adenine dinucleotide phosphate + L-Proline in the cytosol. Pyrroline-5-carboxylate reductas (NADP), no gene assigned.